Fatty acid synthesis in Escherichia coli MP021017 4
Subsystem of AGORA2 Escherichia coli MP021017 4, a genome-scale metabolic model of Escherichia coli MP021017 4, version 2.01. It holds 133 reactions and 15 genes.

1. 10-methyl-trans-undec-2-enoyl-ACPNAD+ oxidoreductase (A-specific) (EAR10M11x), EC 1.3.1.9
   10-methyl-trans-undec-2-enoyl-ACP + proton + Nicotinamide adenine dinucleotide - reduced → 10-methyl-undecanoyl-ACP + Nicotinamide adenine dinucleotide  (cytosol)
   Genes: ECMP0210174_RS07620

2. 10-methyl-undecanoyl-ACPmalonyl-[acyl-carrier-protein] C-acyltransferase (decarboxylating) (3OAS10M11), EC 2.3.1.41
   10-methyl-undecanoyl-ACP + proton + Malonyl-[acyl-carrier protein] → 12-methyl-3-oxo-tridecanoyl-ACP + acyl carrier protein + Carbon dioxide  (cytosol)
   Genes: ECMP0210174_RS06455 and ECMP0210174_RS06475

3. 12-methyl-3-oxo-tridecanoyl-ACPNADP+ oxidoreductase (3OAR12M13), EC 1.1.1.100
   12-methyl-3-oxo-tridecanoyl-ACP + proton + Nicotinamide adenine dinucleotide phosphate - reduced ⇌ 12-methyl-3-hydroxy-tridecanoyl-ACP + Nicotinamide adenine dinucleotide phosphate  (cytosol)
   Genes: ECMP0210174_RS06465 or ECMP0210174_RS24545

4. Fatty-acyl-ACP synthase (n-C14:0ACP), reversed (FAS140ACPrev)
   acyl carrier protein + Carbon dioxide + Water + Myristoyl-ACP (n-C14:0ACP) + 2 Nicotinamide adenine dinucleotide phosphate → Dodecanoyl-ACP (n-C12:0ACP) + 3 proton + Malonyl-[acyl-carrier protein] + 2 Nicotinamide adenine dinucleotide phosphate - reduced  (cytosol)

5. 3-oxoacyl-[acyl-carrier-protein] synthase (n-C14:0) (3OAS140), EC 2.3.1.41
   Dodecanoyl-ACP (n-C12:0ACP) + proton + Malonyl-[acyl-carrier protein] → 3-Oxotetradecanoyl-[acyl-carrier protein] + acyl carrier protein + Carbon dioxide  (cytosol)
   Genes: (ECMP0210174_RS06455 and ECMP0210174_RS06475) or ECMP0210174_RS13760

6. 3-oxoacyl-[acyl-carrier-protein] reductase (n-C14:0) (3OAR140), EC 1.1.1.100
   3-Oxotetradecanoyl-[acyl-carrier protein] + proton + Nicotinamide adenine dinucleotide phosphate - reduced ⇌ (R)-3-Hydroxytetradecanoyl-[acyl-carrier protein] + Nicotinamide adenine dinucleotide phosphate  (cytosol)
   Genes: ECMP0210174_RS24545 or ECMP0210174_RS06465

7. 3-hydroxyacyl-[acyl-carrier-protein] dehydratase (n-C14:0) (3HAD140), EC 4.2.1.59
   (R)-3-Hydroxytetradecanoyl-[acyl-carrier protein] → Water + trans-Tetradec-2-enoyl-[acyl-carrier protein]  (cytosol)

8. enoyl-[acyl-carrier-protein] reductase (NADH) (n-C14:0) (EAR140x), EC 1.3.1.9
   proton + Nicotinamide adenine dinucleotide - reduced + trans-Tetradec-2-enoyl-[acyl-carrier protein] → Myristoyl-ACP (n-C14:0ACP) + Nicotinamide adenine dinucleotide  (cytosol)
   Genes: ECMP0210174_RS07620

9. 3-oxoacyl-[acyl-carrier-protein] synthase (n-C16:0) (3OAS160), EC 2.3.1.41
   proton + Malonyl-[acyl-carrier protein] + Myristoyl-ACP (n-C14:0ACP) → 3-Oxohexadecanoyl-[acyl-carrier protein] + acyl carrier protein + Carbon dioxide  (cytosol)
   Genes: (ECMP0210174_RS06455 and ECMP0210174_RS06475) or ECMP0210174_RS13760

10. 3-oxoacyl-[acyl-carrier-protein] reductase (n-C16:0) (3OAR160), EC 1.1.1.100
   3-Oxohexadecanoyl-[acyl-carrier protein] + proton + Nicotinamide adenine dinucleotide phosphate - reduced ⇌ R-3-hydroxypalmitoyl-[acyl-carrier protein] + Nicotinamide adenine dinucleotide phosphate  (cytosol)
   Genes: ECMP0210174_RS06465 or ECMP0210174_RS24545

11. 3-hydroxyacyl-[acyl-carrier-protein] dehydratase (n-C16:0) (3HAD160), EC 4.2.1.59
   R-3-hydroxypalmitoyl-[acyl-carrier protein] → Water + trans-Hexadec-2-enoyl-[acyl-carrier protein]  (cytosol)

12. enoyl-[acyl-carrier-protein] reductase (NADH) (n-C16:0) (EAR160x), EC 1.3.1.9
   proton + Nicotinamide adenine dinucleotide - reduced + trans-Hexadec-2-enoyl-[acyl-carrier protein] → Nicotinamide adenine dinucleotide + Palmitoyl-ACP (n-C16:0ACP)  (cytosol)
   Genes: ECMP0210174_RS07620

13. 3-oxoacyl-[acyl-carrier-protein] synthase (n-C18:0) (3OAS180), EC 2.3.1.41
   proton + Malonyl-[acyl-carrier protein] + Palmitoyl-ACP (n-C16:0ACP) → 3-Oxooctadecanoyl-[acyl-carrier protein] + acyl carrier protein + Carbon dioxide  (cytosol)
   Genes: ECMP0210174_RS06475 and ECMP0210174_RS06455

14. 3-oxoacyl-[acyl-carrier-protein] reductase (n-C18:0) (3OAR180), EC 1.1.1.100
   3-Oxooctadecanoyl-[acyl-carrier protein] + proton + Nicotinamide adenine dinucleotide phosphate - reduced ⇌ (R)-3-Hydroxyoctadecanoyl-[acyl-carrier protein] + Nicotinamide adenine dinucleotide phosphate  (cytosol)
   Genes: ECMP0210174_RS24545 or ECMP0210174_RS06465

15. 3-hydroxyacyl-[acyl-carrier-protein] dehydratase (n-C18:0) (3HAD180), EC 4.2.1.59
   (R)-3-Hydroxyoctadecanoyl-[acyl-carrier protein] → Water + trans-octadec-2-enoyl-[acyl-carrier protein]  (cytosol)

16. enoyl-[acyl-carrier-protein] reductase (NADH) (n-C18:0) (EAR180x), EC 1.3.1.9
   proton + Nicotinamide adenine dinucleotide - reduced + trans-octadec-2-enoyl-[acyl-carrier protein] → Nicotinamide adenine dinucleotide + Octadecanoyl-ACP (n-C18:0ACP)  (cytosol)
   Genes: ECMP0210174_RS07620

17. 3-oxoacyl-[acyl-carrier-protein] synthase (n-C10:0) (3OAS100), EC 2.3.1.41
   proton + Malonyl-[acyl-carrier protein] + Octanoyl-ACP (n-C8:0ACP) → 3-Oxodecanoyl-[acyl-carrier protein] + acyl carrier protein + Carbon dioxide  (cytosol)
   Genes: (ECMP0210174_RS06475 and ECMP0210174_RS06455) or ECMP0210174_RS13760

18. 3-oxoacyl-[acyl-carrier-protein] reductase (n-C10:0) (3OAR100), EC 1.1.1.100
   3-Oxodecanoyl-[acyl-carrier protein] + proton + Nicotinamide adenine dinucleotide phosphate - reduced ⇌ (R)-3-Hydroxydecanoyl-[acyl-carrier protein] + Nicotinamide adenine dinucleotide phosphate  (cytosol)
   Genes: ECMP0210174_RS06465 or ECMP0210174_RS24545

19. 3-hydroxyacyl-[acyl-carrier-protein] dehydratase (n-C10:0) (3HAD100), EC 4.2.1.59
   (R)-3-Hydroxydecanoyl-[acyl-carrier protein] → Water + trans-Dec-2-enoyl-[acyl-carrier protein]  (cytosol)

20. enoyl-[acyl-carrier-protein] reductase (NADH) (n-C10:0) (EAR100x), EC 1.3.1.9
   proton + Nicotinamide adenine dinucleotide - reduced + trans-Dec-2-enoyl-[acyl-carrier protein] → Decanoyl-ACP (n-C10:0ACP) + Nicotinamide adenine dinucleotide  (cytosol)
   Genes: ECMP0210174_RS07620

21. 3-oxoacyl-[acyl-carrier-protein] synthase (n-C12:0) (3OAS120), EC 2.3.1.41
   Decanoyl-ACP (n-C10:0ACP) + proton + Malonyl-[acyl-carrier protein] → 3-Oxododecanoyl-[acyl-carrier protein] + acyl carrier protein + Carbon dioxide  (cytosol)
   Genes: (ECMP0210174_RS06455 and ECMP0210174_RS06475) or ECMP0210174_RS13760

22. 3-oxoacyl-[acyl-carrier-protein] reductase (n-C12:0) (3OAR120), EC 1.1.1.100
   3-Oxododecanoyl-[acyl-carrier protein] + proton + Nicotinamide adenine dinucleotide phosphate - reduced ⇌ (R)-3-Hydroxydodecanoyl-[acyl-carrier protein] + Nicotinamide adenine dinucleotide phosphate  (cytosol)
   Genes: ECMP0210174_RS24545 or ECMP0210174_RS06465

23. 3-hydroxyacyl-[acyl-carrier-protein] dehydratase (n-C12:0) (3HAD120), EC 4.2.1.59
   (R)-3-Hydroxydodecanoyl-[acyl-carrier protein] → Water + trans-Dodec-2-enoyl-[acyl-carrier protein]  (cytosol)

24. enoyl-[acyl-carrier-protein] reductase (NADH) (n-C12:0) (EAR120x), EC 1.3.1.9
   proton + Nicotinamide adenine dinucleotide - reduced + trans-Dodec-2-enoyl-[acyl-carrier protein] → Dodecanoyl-ACP (n-C12:0ACP) + Nicotinamide adenine dinucleotide  (cytosol)
   Genes: ECMP0210174_RS07620

25. 10-methyl-dodecanoyl-ACPmalonyl-[acyl-carrier-protein] C-acyltransferase (decarboxylating) (3OAS10M12), EC 2.3.1.41
   10-methyl-dodecanoyl-ACP + proton + Malonyl-[acyl-carrier protein] → 12-methyl-3-oxo-tetra-decanoyl-ACP + acyl carrier protein + Carbon dioxide  (cytosol)
   Genes: ECMP0210174_RS06475 and ECMP0210174_RS06455

26. 12-methyl-3-oxo-tetra-decanoyl-ACPNADP+ oxidoreductase (3OAR12M14), EC 1.1.1.100
   12-methyl-3-oxo-tetra-decanoyl-ACP + proton + Nicotinamide adenine dinucleotide phosphate - reduced ⇌ 12-methyl-3-hydroxy-tetra-decanoyl-ACP + Nicotinamide adenine dinucleotide phosphate  (cytosol)
   Genes: ECMP0210174_RS06465 or ECMP0210174_RS24545

27. 12-methyl-3-hydroxy-tetra-decanoyl-ACP hydro-lyase (3HAD12M14), EC 4.2.1.59
   12-methyl-3-hydroxy-tetra-decanoyl-ACP → 12-methyl-trans-tetra-dec-2-enoyl-ACP + Water  (cytosol)

28. 12-methyl-trans-tetra-dec-2-enoyl-ACPNAD+ oxidoreductase (A-specific) (EAR12M14x), EC 1.3.1.9
   12-methyl-trans-tetra-dec-2-enoyl-ACP + proton + Nicotinamide adenine dinucleotide - reduced → 12-methyl-tetra-decanoyl-ACP + Nicotinamide adenine dinucleotide  (cytosol)
   Genes: ECMP0210174_RS07620

29. 12-methyl-tetra-decanoyl-ACPmalonyl-[acyl-carrier-protein] C-acyltransferase (decarboxylating) (3OAS12M14), EC 2.3.1.41
   12-methyl-tetra-decanoyl-ACP + proton + Malonyl-[acyl-carrier protein] → 14-methyl-3-oxo-hexa-decanoyl-ACP + acyl carrier protein + Carbon dioxide  (cytosol)
   Genes: ECMP0210174_RS06455 and ECMP0210174_RS06475

30. 14-methyl-3-oxo-hexa-decanoyl-ACPNADP+ oxidoreductase (3OAR14M16), EC 1.1.1.100
   14-methyl-3-oxo-hexa-decanoyl-ACP + proton + Nicotinamide adenine dinucleotide phosphate - reduced ⇌ 14-methyl-3-hydroxy-hexa-decanoyl-ACP + Nicotinamide adenine dinucleotide phosphate  (cytosol)
   Genes: ECMP0210174_RS24545 or ECMP0210174_RS06465

31. 14-methyl-3-hydroxy-hexa-decanoyl-ACP hydro-lyase (3HAD14M16), EC 4.2.1.59
   14-methyl-3-hydroxy-hexa-decanoyl-ACP → 14-methyl-trans-hexa-dec-2-enoyl-ACP + Water  (cytosol)

32. 14-methyl-trans-hexa-dec-2-enoyl-ACPNAD+ oxidoreductase (A-specific) (EAR14M16x), EC 1.3.1.9
   14-methyl-trans-hexa-dec-2-enoyl-ACP + proton + Nicotinamide adenine dinucleotide - reduced → 14-methyl-hexa-decanoyl-ACP + Nicotinamide adenine dinucleotide  (cytosol)
   Genes: ECMP0210174_RS07620

33. 11-methyl-dodecanoyl-ACPmalonyl-[acyl-carrier-protein] C-acyltransferase (decarboxylating) (3OAS11M12), EC 2.3.1.41
   11-methyl-dodecanoyl-ACP + proton + Malonyl-[acyl-carrier protein] → 13-methyl-3-oxo-tetra-decanoyl-ACP + acyl carrier protein + Carbon dioxide  (cytosol)
   Genes: ECMP0210174_RS06475 and ECMP0210174_RS06455

34. 13-methyl-3-oxo-tetra-decanoyl-ACPNADP+ oxidoreductase (3OAR13M14), EC 1.1.1.100
   13-methyl-3-oxo-tetra-decanoyl-ACP + proton + Nicotinamide adenine dinucleotide phosphate - reduced ⇌ 13-methyl-3-hydroxy-tetra-decanoyl-ACP + Nicotinamide adenine dinucleotide phosphate  (cytosol)
   Genes: ECMP0210174_RS06465 or ECMP0210174_RS24545

35. 13-methyl-3-hydroxy-tetra-decanoyl-ACP hydro-lyase (3HAD13M14), EC 4.2.1.59
   13-methyl-3-hydroxy-tetra-decanoyl-ACP → 13-methyl-trans-tetra-dec-2-enoyl-ACP + Water  (cytosol)

36. 13-methyl-trans-tetra-dec-2-enoyl-ACPNAD+ oxidoreductase (A-specific) (EAR13M14x), EC 1.3.1.9
   13-methyl-trans-tetra-dec-2-enoyl-ACP + proton + Nicotinamide adenine dinucleotide - reduced → 13-methyl-tetra-decanoyl-ACP + Nicotinamide adenine dinucleotide  (cytosol)
   Genes: ECMP0210174_RS07620

37. 13-methyl-tetra-decanoyl-ACPmalonyl-[acyl-carrier-protein] C-acyltransferase (decarboxylating) (3OAS13M14), EC 2.3.1.41
   13-methyl-tetra-decanoyl-ACP + proton + Malonyl-[acyl-carrier protein] → 15-methyl-3-oxo-hexa-decanoyl-ACP + acyl carrier protein + Carbon dioxide  (cytosol)
   Genes: ECMP0210174_RS06475 and ECMP0210174_RS06455

38. 15-methyl-3-oxo-hexa-decanoyl-ACPNADP+ oxidoreductase (3OAR15M16), EC 1.1.1.100
   15-methyl-3-oxo-hexa-decanoyl-ACP + proton + Nicotinamide adenine dinucleotide phosphate - reduced ⇌ 15-methyl-3-hydroxy-hexa-decanoyl-ACP + Nicotinamide adenine dinucleotide phosphate  (cytosol)
   Genes: ECMP0210174_RS06465 or ECMP0210174_RS24545

39. 15-methyl-3-hydroxy-hexa-decanoyl-ACP hydro-lyase (3HAD15M16), EC 4.2.1.59
   15-methyl-3-hydroxy-hexa-decanoyl-ACP → 15-methyl-trans-hexa-dec-2-enoyl-ACP + Water  (cytosol)

40. 15-methyl-trans-hexa-dec-2-enoyl-ACPNAD+ oxidoreductase (A-specific) (EAR15M16x), EC 1.3.1.9
   15-methyl-trans-hexa-dec-2-enoyl-ACP + proton + Nicotinamide adenine dinucleotide - reduced → 15-methyl-hexa-decanoyl-ACP + Nicotinamide adenine dinucleotide  (cytosol)
   Genes: ECMP0210174_RS07620

41. 12-methyl-tridecanoyl-ACPmalonyl-[acyl-carrier-protein] C-acyltransferase (decarboxylating) (3OAS12M13), EC 2.3.1.41
   12-methyl-tridecanoyl-ACP + proton + Malonyl-[acyl-carrier protein] → 14-methyl-3-oxo-pentadecanoyl-ACP + acyl carrier protein + Carbon dioxide  (cytosol)
   Genes: ECMP0210174_RS06455 and ECMP0210174_RS06475

42. 14-methyl-3-oxo-pentadecanoyl-ACPNADP+ oxidoreductase (3OAR14M15), EC 1.1.1.100
   14-methyl-3-oxo-pentadecanoyl-ACP + proton + Nicotinamide adenine dinucleotide phosphate - reduced ⇌ 14-methyl-3-hydroxy-pentadecanoyl-ACP + Nicotinamide adenine dinucleotide phosphate  (cytosol)
   Genes: ECMP0210174_RS24545 or ECMP0210174_RS06465

43. 2-methylpropionyl-ACPmalonyl-[acyl-carrier-protein] C-acyltransferase (decarboxylating) (3OAS2M3), EC 2.3.1.41
   2-methylpropionyl-ACP,isobutyryl-ACP + proton + Malonyl-[acyl-carrier protein] → 4-methyl-3-oxo-pentanoyl-ACP + acyl carrier protein + Carbon dioxide  (cytosol)
   Genes: ECMP0210174_RS06475 and ECMP0210174_RS06455

44. 4-methyl-3-oxo-pentanoyl-ACPNADP+ oxidoreductase (3OAR4M5), EC 1.1.1.100
   4-methyl-3-oxo-pentanoyl-ACP + proton + Nicotinamide adenine dinucleotide phosphate - reduced ⇌ 4-methyl-3-hydroxy-pentanoyl-ACP + Nicotinamide adenine dinucleotide phosphate  (cytosol)
   Genes: ECMP0210174_RS24545 or ECMP0210174_RS06465

45. 3-methylbutanoyl-ACPmalonyl-[acyl-carrier-protein] C-acyltransferase (decarboxylating) (3OAS3M4), EC 2.3.1.41
   3-methylbutanoyl-ACP,isovaleryl-ACP + proton + Malonyl-[acyl-carrier protein] → 5-methyl-3-oxo-hexanoyl-ACP + acyl carrier protein + Carbon dioxide  (cytosol)
   Genes: ECMP0210174_RS06455 and ECMP0210174_RS06475

46. 5-methyl-3-oxo-hexanoyl-ACPNADP+ oxidoreductase (3OAR5M6), EC 1.1.1.100
   5-methyl-3-oxo-hexanoyl-ACP + proton + Nicotinamide adenine dinucleotide phosphate - reduced ⇌ 5-methyl-3-hydroxy-hexanoyl-ACP + Nicotinamide adenine dinucleotide phosphate  (cytosol)
   Genes: ECMP0210174_RS06465 or ECMP0210174_RS24545

47. 5-methyl-3-hydroxy-hexanoyl-ACP hydro-lyase (3HAD5M6), EC 4.2.1.59
   5-methyl-3-hydroxy-hexanoyl-ACP → 5-methyl-trans-hex-2-enoyl-ACP + Water  (cytosol)

48. 5-methyl-trans-hex-2-enoyl-ACPNAD+ oxidoreductase (A-specific) (EAR5M6x), EC 1.3.1.9
   5-methyl-trans-hex-2-enoyl-ACP + proton + Nicotinamide adenine dinucleotide - reduced → 5-methyl-hexanoyl-ACP + Nicotinamide adenine dinucleotide  (cytosol)
   Genes: ECMP0210174_RS07620

49. 5-methyl-hexanoyl-ACPmalonyl-[acyl-carrier-protein] C-acyltransferase (decarboxylating) (3OAS5M6), EC 2.3.1.41
   5-methyl-hexanoyl-ACP + proton + Malonyl-[acyl-carrier protein] → 7-methyl-3-oxo-octanoyl-ACP + acyl carrier protein + Carbon dioxide  (cytosol)
   Genes: ECMP0210174_RS06475 and ECMP0210174_RS06455

50. 7-methyl-3-oxo-octanoyl-ACPNADP+ oxidoreductase (3OAR7M8), EC 1.1.1.100
   7-methyl-3-oxo-octanoyl-ACP + proton + Nicotinamide adenine dinucleotide phosphate - reduced ⇌ 7-methyl-3-hydroxy-octanoyl-ACP + Nicotinamide adenine dinucleotide phosphate  (cytosol)
   Genes: ECMP0210174_RS06465 or ECMP0210174_RS24545

51. 7-methyl-3-hydroxy-octanoyl-ACP hydro-lyase (3HAD7M8), EC 4.2.1.59
   7-methyl-3-hydroxy-octanoyl-ACP → 7-methyl-trans-oct-2-enoyl-ACP + Water  (cytosol)

52. 7-methyl-trans-oct-2-enoyl-ACPNAD+ oxidoreductase (A-specific) (EAR7M8x), EC 1.3.1.9
   7-methyl-trans-oct-2-enoyl-ACP + proton + Nicotinamide adenine dinucleotide - reduced → 7-methyl-octanoyl-ACP + Nicotinamide adenine dinucleotide  (cytosol)
   Genes: ECMP0210174_RS07620

53. 7-methyl-octanoyl-ACPmalonyl-[acyl-carrier-protein] C-acyltransferase (decarboxylating) (3OAS7M8), EC 2.3.1.41
   7-methyl-octanoyl-ACP + proton + Malonyl-[acyl-carrier protein] → 9-methyl-3-oxo-decanoyl-ACP + acyl carrier protein + Carbon dioxide  (cytosol)
   Genes: ECMP0210174_RS06475 and ECMP0210174_RS06455

54. 9-methyl-3-oxo-decanoyl-ACPNADP+ oxidoreductase (3OAR9M10), EC 1.1.1.100
   9-methyl-3-oxo-decanoyl-ACP + proton + Nicotinamide adenine dinucleotide phosphate - reduced ⇌ 9-methyl-3-hydroxy-decanoyl-ACP + Nicotinamide adenine dinucleotide phosphate  (cytosol)
   Genes: ECMP0210174_RS06465 or ECMP0210174_RS24545

55. 9-methyl-3-hydroxy-decanoyl-ACP hydro-lyase (3HAD9M10), EC 4.2.1.59
   9-methyl-3-hydroxy-decanoyl-ACP → 9-methyl-trans-dec-2-enoyl-ACP + Water  (cytosol)

56. 9-methyl-trans-dec-2-enoyl-ACPNAD+ oxidoreductase (A-specific) (EAR9M10x), EC 1.3.1.9
   9-methyl-trans-dec-2-enoyl-ACP + proton + Nicotinamide adenine dinucleotide - reduced → 9-methyl-decanoyl-ACP + Nicotinamide adenine dinucleotide  (cytosol)
   Genes: ECMP0210174_RS07620

57. 9-methyl-decanoyl-ACPmalonyl-[acyl-carrier-protein] C-acyltransferase (decarboxylating) (3OAS9M10), EC 2.3.1.41
   9-methyl-decanoyl-ACP + proton + Malonyl-[acyl-carrier protein] → 11-methyl-3-oxo-dodecanoyl-ACP + acyl carrier protein + Carbon dioxide  (cytosol)
   Genes: ECMP0210174_RS06475 and ECMP0210174_RS06455

58. 11-methyl-3-oxo-dodecanoyl-ACPNADP+ oxidoreductase (3OAR11M12), EC 1.1.1.100
   11-methyl-3-oxo-dodecanoyl-ACP + proton + Nicotinamide adenine dinucleotide phosphate - reduced ⇌ 11-methyl-3-hydroxy-dodecanoyl-ACP + Nicotinamide adenine dinucleotide phosphate  (cytosol)
   Genes: ECMP0210174_RS24545 or ECMP0210174_RS06465

59. 11-methyl-3-hydroxy-dodecanoyl-ACP hydro-lyase (3HAD11M12), EC 4.2.1.59
   11-methyl-3-hydroxy-dodecanoyl-ACP → 11-methyl-trans-dodec-2-enoyl-ACP + Water  (cytosol)

60. 11-methyl-trans-dodec-2-enoyl-ACPNAD+ oxidoreductase (A-specific) (EAR11M12x), EC 1.3.1.9
   11-methyl-trans-dodec-2-enoyl-ACP + proton + Nicotinamide adenine dinucleotide - reduced → 11-methyl-dodecanoyl-ACP + Nicotinamide adenine dinucleotide  (cytosol)
   Genes: ECMP0210174_RS07620

61. 4-methyl-3-oxo-hexanoyl-ACPmalonyl-[acyl-carrier-protein] C-acyltransferase (decarboxylating) (3OAS4M3O6), EC 2.3.1.41
   2-methylbutanoyl-ACP,2-methylbutyryl-ACP + proton + Malonyl-[acyl-carrier protein] → 4-methyl-3-oxo-hexanoyl-ACP + acyl carrier protein + Carbon dioxide  (cytosol)
   Genes: ECMP0210174_RS06455 and ECMP0210174_RS06475

62. 4-methyl-3-oxo-hexanoyl-ACPNADP+ oxidoreductase (3OAR4M6), EC 1.1.1.100
   4-methyl-3-oxo-hexanoyl-ACP + proton + Nicotinamide adenine dinucleotide phosphate - reduced ⇌ 4-methyl-3-hydroxy-hexanoyl-ACP + Nicotinamide adenine dinucleotide phosphate  (cytosol)
   Genes: ECMP0210174_RS06465 or ECMP0210174_RS24545

63. 4-methyl-3-hydroxy-hexanoyl-ACP hydro-lyase (3HAD4M6), EC 4.2.1.59
   4-methyl-3-hydroxy-hexanoyl-ACP → 4-methyl-trans-hex-2-enoyl-ACP + Water  (cytosol)

64. 4-methyl-trans-hex-2-enoyl-ACPNAD+ oxidoreductase (A-specific) (EAR4M6x), EC 1.3.1.9
   4-methyl-trans-hex-2-enoyl-ACP + proton + Nicotinamide adenine dinucleotide - reduced → 4-methyl-hexanoyl-ACP + Nicotinamide adenine dinucleotide  (cytosol)
   Genes: ECMP0210174_RS07620

65. 4-methyl-hexanoyl-ACPmalonyl-[acyl-carrier-protein] C-acyltransferase (decarboxylating) (3OAS4M6), EC 2.3.1.41
   4-methyl-hexanoyl-ACP + proton + Malonyl-[acyl-carrier protein] → 6-methyl-3-oxo-octanoyl-ACP + acyl carrier protein + Carbon dioxide  (cytosol)
   Genes: ECMP0210174_RS06475 and ECMP0210174_RS06455

66. 6-methyl-3-oxo-octanoyl-ACPNADP+ oxidoreductase (3OAR6M8), EC 1.1.1.100
   6-methyl-3-oxo-octanoyl-ACP + proton + Nicotinamide adenine dinucleotide phosphate - reduced ⇌ 6-methyl-3-hydroxy-octanoyl-ACP + Nicotinamide adenine dinucleotide phosphate  (cytosol)
   Genes: ECMP0210174_RS06465 or ECMP0210174_RS24545

67. 6-methyl-3-hydroxy-octanoyl-ACP hydro-lyase (3HAD6M8), EC 4.2.1.59
   6-methyl-3-hydroxy-octanoyl-ACP → 6-methyl-trans-oct-2-enoyl-ACP + Water  (cytosol)

68. 6-methyl-trans-oct-2-enoyl-ACPNAD+ oxidoreductase (A-specific) (EAR6M8x), EC 1.3.1.9
   6-methyl-trans-oct-2-enoyl-ACP + proton + Nicotinamide adenine dinucleotide - reduced → 6-methyl-octanoyl-ACP + Nicotinamide adenine dinucleotide  (cytosol)
   Genes: ECMP0210174_RS07620

69. 6-methyl-octanoyl-ACPmalonyl-[acyl-carrier-protein] C-acyltransferase (decarboxylating) (3OAS6M8), EC 2.3.1.41
   6-methyl-octanoyl-ACP + proton + Malonyl-[acyl-carrier protein] → 8-methyl-3-oxo-decanoyl-ACP + acyl carrier protein + Carbon dioxide  (cytosol)
   Genes: ECMP0210174_RS06455 and ECMP0210174_RS06475

70. 8-methyl-3-oxo-decanoyl-ACPNADP+ oxidoreductase (3OAR8M10), EC 1.1.1.100
   8-methyl-3-oxo-decanoyl-ACP + proton + Nicotinamide adenine dinucleotide phosphate - reduced ⇌ 8-methyl-3-hydroxy-decanoyl-ACP + Nicotinamide adenine dinucleotide phosphate  (cytosol)
   Genes: ECMP0210174_RS24545 or ECMP0210174_RS06465

71. 8-methyl-3-hydroxy-decanoyl-ACP hydro-lyase (3HAD8M10), EC 4.2.1.59
   8-methyl-3-hydroxy-decanoyl-ACP → 8-methyl-trans-dec-2-enoyl-ACP + Water  (cytosol)

72. 8-methyl-trans-dec-2-enoyl-ACPNAD+ oxidoreductase (A-specific) (EAR8M10x), EC 1.3.1.9
   8-methyl-trans-dec-2-enoyl-ACP + proton + Nicotinamide adenine dinucleotide - reduced → 8-methyl-decanoyl-ACP + Nicotinamide adenine dinucleotide  (cytosol)
   Genes: ECMP0210174_RS07620

73. 8-methyl-decanoyl-ACPmalonyl-[acyl-carrier-protein] C-acyltransferase (decarboxylating) (3OAS8M10), EC 2.3.1.41
   8-methyl-decanoyl-ACP + proton + Malonyl-[acyl-carrier protein] → 10-methyl-3-oxo-dodecanoyl-ACP + acyl carrier protein + Carbon dioxide  (cytosol)
   Genes: ECMP0210174_RS06475 and ECMP0210174_RS06455

74. 10-methyl-3-oxo-dodecanoyl-ACPNADP+ oxidoreductase (3OAR10M12), EC 1.1.1.100
   10-methyl-3-oxo-dodecanoyl-ACP + proton + Nicotinamide adenine dinucleotide phosphate - reduced ⇌ 10-methyl-3-hydroxy-dodecanoyl-ACP + Nicotinamide adenine dinucleotide phosphate  (cytosol)
   Genes: ECMP0210174_RS24545 or ECMP0210174_RS06465

75. 10-methyl-3-hydroxy-dodecanoyl-ACP hydro-lyase (3HAD10M12), EC 4.2.1.59
   10-methyl-3-hydroxy-dodecanoyl-ACP → 10-methyl-trans-dodec-2-enoyl-ACP + Water  (cytosol)

76. 10-methyl-trans-dodec-2-enoyl-ACPNAD+ oxidoreductase (A-specific) (EAR10M12x), EC 1.3.1.9
   10-methyl-trans-dodec-2-enoyl-ACP + proton + Nicotinamide adenine dinucleotide - reduced → 10-methyl-dodecanoyl-ACP + Nicotinamide adenine dinucleotide  (cytosol)
   Genes: ECMP0210174_RS07620

77. 4-methyl-pentanoyl-ACPmalonyl-[acyl-carrier-protein] C-acyltransferase (decarboxylating) (3OAS4M5), EC 2.3.1.41
   4-methyl-pentanoyl-ACP + proton + Malonyl-[acyl-carrier protein] → 6-methyl-3-oxo-heptanoyl-ACP + acyl carrier protein + Carbon dioxide  (cytosol)
   Genes: ECMP0210174_RS06455 and ECMP0210174_RS06475

78. 6-methyl-3-oxo-heptanoyl-ACPNADP+ oxidoreductase (3OAR6M7), EC 1.1.1.100
   6-methyl-3-oxo-heptanoyl-ACP + proton + Nicotinamide adenine dinucleotide phosphate - reduced ⇌ 6-methyl-3-hydroxy-heptanoyl-ACP + Nicotinamide adenine dinucleotide phosphate  (cytosol)
   Genes: ECMP0210174_RS06465 or ECMP0210174_RS24545

79. 3-oxoacyl-[acyl-carrier-protein] synthase (n-C6:0) (3OAS60), EC 2.3.1.41
   Butyryl-ACP (n-C4:0ACP) + proton + Malonyl-[acyl-carrier protein] → 3-Oxohexanoyl-[acyl-carrier protein] + acyl carrier protein + Carbon dioxide  (cytosol)
   Genes: (ECMP0210174_RS06475 and ECMP0210174_RS06455) or ECMP0210174_RS13760

80. 3-oxoacyl-[acyl-carrier-protein] reductase (n-C6:0) (3OAR60), EC 1.1.1.100
   3-Oxohexanoyl-[acyl-carrier protein] + proton + Nicotinamide adenine dinucleotide phosphate - reduced ⇌ (R)-3-Hydroxyhexanoyl-[acyl-carrier protein] + Nicotinamide adenine dinucleotide phosphate  (cytosol)
   Genes: ECMP0210174_RS24545 or ECMP0210174_RS06465

81. 3-hydroxyacyl-[acyl-carrier-protein] dehydratase (n-C6:0) (3HAD60), EC 4.2.1.59
   (R)-3-Hydroxyhexanoyl-[acyl-carrier protein] → Water + trans-Hex-2-enoyl-[acyl-carrier protein]  (cytosol)

82. enoyl-[acyl-carrier-protein] reductase (NADH) (n-C6:0) (EAR60x), EC 1.3.1.9
   proton + Nicotinamide adenine dinucleotide - reduced + trans-Hex-2-enoyl-[acyl-carrier protein] → Hexanoyl-ACP (n-C6:0ACP) + Nicotinamide adenine dinucleotide  (cytosol)
   Genes: ECMP0210174_RS07620

83. 3-oxoacyl-[acyl-carrier-protein] synthase (n-C8:0) (3OAS80), EC 2.3.1.41
   proton + Hexanoyl-ACP (n-C6:0ACP) + Malonyl-[acyl-carrier protein] → 3-Oxooctanoyl-[acyl-carrier protein] + acyl carrier protein + Carbon dioxide  (cytosol)
   Genes: (ECMP0210174_RS06455 and ECMP0210174_RS06475) or ECMP0210174_RS13760

84. 3-oxoacyl-[acyl-carrier-protein] reductase (n-C8:0) (3OAR80), EC 1.1.1.100
   3-Oxooctanoyl-[acyl-carrier protein] + proton + Nicotinamide adenine dinucleotide phosphate - reduced ⇌ (R)-3-Hydroxyoctanoyl-[acyl-carrier protein] + Nicotinamide adenine dinucleotide phosphate  (cytosol)
   Genes: ECMP0210174_RS24545 or ECMP0210174_RS06465

85. 3-hydroxyacyl-[acyl-carrier-protein] dehydratase (n-C8:0) (3HAD80), EC 4.2.1.59
   (R)-3-Hydroxyoctanoyl-[acyl-carrier protein] → Water + trans-Oct-2-enoyl-[acyl-carrier protein]  (cytosol)

86. enoyl-[acyl-carrier-protein] reductase (NADH) (n-C8:0) (EAR80x), EC 1.3.1.9
   proton + Nicotinamide adenine dinucleotide - reduced + trans-Oct-2-enoyl-[acyl-carrier protein] → Nicotinamide adenine dinucleotide + Octanoyl-ACP (n-C8:0ACP)  (cytosol)
   Genes: ECMP0210174_RS07620

87. 6-methyl-heptanoyl-ACPmalonyl-[acyl-carrier-protein] C-acyltransferase (decarboxylating) (3OAS6M7), EC 2.3.1.41
   6-methyl-heptanoyl-ACP + proton + Malonyl-[acyl-carrier protein] → 8-methyl-3-oxo-nonanoyl-ACP + acyl carrier protein + Carbon dioxide  (cytosol)
   Genes: ECMP0210174_RS06475 and ECMP0210174_RS06455

88. 8-methyl-3-oxo-nonanoyl-ACPNADP+ oxidoreductase (3OAR8M9), EC 1.1.1.100
   8-methyl-3-oxo-nonanoyl-ACP + proton + Nicotinamide adenine dinucleotide phosphate - reduced ⇌ 8-methyl-3-hydroxy-nonanoyl-ACP + Nicotinamide adenine dinucleotide phosphate  (cytosol)
   Genes: ECMP0210174_RS06465 or ECMP0210174_RS24545

89. 8-methyl-nonanoyl-ACPmalonyl-[acyl-carrier-protein] C-acyltransferase (decarboxylating) (3OAS8M9), EC 2.3.1.41
   8-methyl-nonanoyl-ACP + proton + Malonyl-[acyl-carrier protein] → 10-methyl-3-oxo-undecanoyl-ACP + acyl carrier protein + Carbon dioxide  (cytosol)
   Genes: ECMP0210174_RS06455 and ECMP0210174_RS06475

90. 10-methyl-3-oxo-undecanoyl-ACPNADP+ oxidoreductase (3OAR10M11), EC 1.1.1.100
   10-methyl-3-oxo-undecanoyl-ACP + proton + Nicotinamide adenine dinucleotide phosphate - reduced ⇌ 10-methyl-3-hydroxy-undecanoyl-ACP + Nicotinamide adenine dinucleotide phosphate  (cytosol)
   Genes: ECMP0210174_RS24545 or ECMP0210174_RS06465

91. beta-ketoacyl-ACP synthase (KAS14), EC 2.3.1.41
   Acetyl-ACP + proton + Malonyl-[acyl-carrier protein] → acyl carrier protein + Acetoacetyl-ACP + Carbon dioxide  (cytosol)
   Genes: (ECMP0210174_RS06455 and ECMP0210174_RS06475) or ECMP0210174_RS13760

92. 3-oxoacyl-[acyl-carrier-protein] reductase (n-C4:0) (3OAR40), EC 1.1.1.100
   Acetoacetyl-ACP + proton + Nicotinamide adenine dinucleotide phosphate - reduced ⇌ (3R)-3-Hydroxyacyl-[acyl-carrier protein] + Nicotinamide adenine dinucleotide phosphate  (cytosol)
   Genes: ECMP0210174_RS24545 or ECMP0210174_RS06465

93. 3-hydroxyacyl-[acyl-carrier-protein] dehydratase (n-C4:0) (3HAD40), EC 4.2.1.59
   (3R)-3-Hydroxyacyl-[acyl-carrier protein] → But-2-enoyl-[acyl-carrier protein] + Water  (cytosol)

94. enoyl-[acyl-carrier-protein] reductase (NADH) (n-C4:0) (EAR40x), EC 1.3.1.9
   But-2-enoyl-[acyl-carrier protein] + proton + Nicotinamide adenine dinucleotide - reduced → Butyryl-ACP (n-C4:0ACP) + Nicotinamide adenine dinucleotide  (cytosol)
   Genes: ECMP0210174_RS07620

95. 12-methyl-trans-tridec-2-enoyl-ACPNAD+ oxidoreductase (A-specific) (EAR12M13x), EC 1.3.1.9
   12-methyl-trans-tridec-2-enoyl-ACP + proton + Nicotinamide adenine dinucleotide - reduced → 12-methyl-tridecanoyl-ACP + Nicotinamide adenine dinucleotide  (cytosol)
   Genes: ECMP0210174_RS07620

96. 14-methyl-trans-pentadec-2-enoyl-ACPNAD+ oxidoreductase (A-specific) (EAR14M15x), EC 1.3.1.9
   14-methyl-trans-pentadec-2-enoyl-ACP + proton + Nicotinamide adenine dinucleotide - reduced → 14-methyl-pentadecanoyl-ACP + Nicotinamide adenine dinucleotide  (cytosol)
   Genes: ECMP0210174_RS07620

97. 4-methyl-trans-pent-2-enoyl-ACPNAD+ oxidoreductase (A-specific) (EAR4M5x), EC 1.3.1.9
   4-methyl-trans-pent-2-enoyl-ACP + proton + Nicotinamide adenine dinucleotide - reduced → 4-methyl-pentanoyl-ACP + Nicotinamide adenine dinucleotide  (cytosol)
   Genes: ECMP0210174_RS07620

98. 6-methyl-trans-hept-2-enoyl-ACPNAD+ oxidoreductase (A-specific) (EAR6M7x), EC 1.3.1.9
   6-methyl-trans-hept-2-enoyl-ACP + proton + Nicotinamide adenine dinucleotide - reduced → 6-methyl-heptanoyl-ACP + Nicotinamide adenine dinucleotide  (cytosol)
   Genes: ECMP0210174_RS07620

99. 8-methyl-trans-non-2-enoyl-ACPNAD+ oxidoreductase (A-specific) (EAR8M9x), EC 1.3.1.9
   8-methyl-trans-non-2-enoyl-ACP + proton + Nicotinamide adenine dinucleotide - reduced → 8-methyl-nonanoyl-ACP + Nicotinamide adenine dinucleotide  (cytosol)
   Genes: ECMP0210174_RS07620

100. 3-hydroxyacyl-CoA dehydratase (3-hydroxyisobutyryl-CoA) (ECOAH12), EC 4.2.1.17
   2-Methylprop-2-enoyl-CoA + Water → (S)-3-Hydroxyisobutyryl-CoA  (cytosol)
   Genes: ECMP0210174_RS22640 or ECMP0210174_RS13860

101. 3-hydroxyacyl-CoA ((R)-3-hydroxybutanoyl-CoA) (ECOAH1R), EC 4.2.1.55
   (R)-3-hydroxybutanoyl-CoA(4-) ⇌ crotonoyl-CoA(4-) + Water  (cytosol)
   Genes: ECMP0210174_RS24535

102. 3-hydroxyacyl-CoA dehydratase (3-hydroxybutanoyl-CoA) (ECOAH1), EC 4.2.1.17
   (S)-3-hydroxybutanoyl-CoA(4-) ⇌ crotonoyl-CoA(4-) + Water  (cytosol)
   Genes: ECMP0210174_RS13860 or ECMP0210174_RS22640

103. 2-Methylprop-2-enoyl-CoA (2-Methylbut-2-enoyl-CoA) (ECOAH9), EC 4.2.1.17
   2-methylcrotonoyl-CoA(4-) + Water ⇌ (2S,3S)-3-hydroxy-2-methylbutanoyl-CoA(4-)  (cytosol)
   Genes: ECMP0210174_RS13860 or ECMP0210174_RS22640

104. 3-hydroxyacyl-CoA dehydrogenase (2-Methylacetoacetyl-CoA) (HACD9), EC 1.1.1.35
   (2S,3S)-3-hydroxy-2-methylbutanoyl-CoA(4-) + Nicotinamide adenine dinucleotide ⇌ 2-methylacetoacetyl-CoA(4-) + proton + Nicotinamide adenine dinucleotide - reduced  (cytosol)
   Genes: (unknown gene and (ECMP0210174_RS22640 or ECMP0210174_RS13860)) or (ECMP0210174_RS22640 or ECMP0210174_RS13860)

105. Fatty-Acid- Coenzyme A Ligase (Tetradecanoate) (FACOAL140i), EC 6.2.1.3
   ATP + Coenzyme A + tetradecanoate (n-C14:0) → AMP + Diphosphate + Tetradecanoyl-CoA (n-C14:0CoA)  (cytosol)
   Genes: WP_032194537.1 or ECMP0210174_RS17725 or ECMP0210174_RS10850 or ECMP0210174_RS17730

106. C160 Fatty Acid Activation (FACOAL160i), EC 6.2.1.3
   ATP + Coenzyme A + Hexadecanoate (n-C16:0) → AMP + Palmitoyl-CoA (n-C16:0CoA) + Diphosphate  (cytosol)
   Genes: ECMP0210174_RS17730 or ECMP0210174_RS10850 or ECMP0210174_RS17725 or WP_032194537.1

107. Fatty-Acid- Coenzyme A Ligase (Hexadecenoate) (FACOAL161)
   ATP + Coenzyme A + Hexadecenoate (n-C16:1) ⇌ AMP + Hexadecenoyl-CoA (n-C16:1CoA) + Diphosphate  (cytosol)
   Genes: ECMP0210174_RS10850 or ECMP0210174_RS17730 or WP_032194537.1 or ECMP0210174_RS17725

108. C180 Fatty Acid Activation (FACOAL180i), EC 6.2.1.3
   ATP + Coenzyme A + octadecanoate (n-C18:0) → AMP + Diphosphate + Stearoyl-CoA (n-C18:0CoA)  (cytosol)
   Genes: ECMP0210174_RS17730 or ECMP0210174_RS10850 or ECMP0210174_RS17725 or WP_032194537.1

109. C181 Fatty Acid Activation (FACOAL181i), EC 6.2.1.3
   ATP + Coenzyme A + octadecenoate (n-C18:1) → AMP + Octadecenoyl-CoA (n-C18:1CoA) + Diphosphate  (cytosol)
   Genes: WP_032194537.1 or ECMP0210174_RS17725 or ECMP0210174_RS10850 or ECMP0210174_RS17730

110. fatty-acid--CoA ligase (ANTEISO15) (FACOALAI15), EC 6.2.1.3
   ATP + Coenzyme A + Fatty acid (Anteiso-C15:0) ⇌ fa4coa,Anteiso-C15:0 CoA Anteisopentadecanoyl-CoA + AMP + Diphosphate  (cytosol)
   Genes: WP_032194537.1 or ECMP0210174_RS17725 or ECMP0210174_RS10850 or ECMP0210174_RS17730

111. fatty-acid--CoA ligase (ANTEISO17) (FACOALAI17), EC 6.2.1.3
   ATP + Coenzyme A + Fatty acid (Anteiso-C17:0) ⇌ fa12coa,Anteiso-C17:0 CoA Anteisoheptadecanoyl-CoA + AMP + Diphosphate  (cytosol)
   Genes: ECMP0210174_RS10850 or ECMP0210174_RS17730 or WP_032194537.1 or ECMP0210174_RS17725

112. fatty-acid--CoA ligase (ISO14) (FACOALI14), EC 6.2.1.3
   ATP + Coenzyme A + Fatty acid (Iso-C14:0) ⇌ AMP + fa1coa,Iso-C14:0 CoA Isotetradecanoyl-CoA + Diphosphate  (cytosol)
   Genes: ECMP0210174_RS17725 or WP_032194537.1 or ECMP0210174_RS17730 or ECMP0210174_RS10850

113. fatty-acid--CoA ligase (ISO15) (FACOALI15), EC 6.2.1.3
   ATP + Coenzyme A + Fatty acid (Iso-C15:0) ⇌ AMP + fa3coa,Iso-C15:0 CoA Isopentadecanoyl-CoA + Diphosphate  (cytosol)
   Genes: ECMP0210174_RS10850 or ECMP0210174_RS17730 or WP_032194537.1 or ECMP0210174_RS17725

114. fatty-acid--CoA ligase (ISO16) (FACOALI16), EC 6.2.1.3
   ATP + Coenzyme A + Fatty acid (iso-C16:0) ⇌ AMP + fa6coa,Iso-C16:0 CoA Isohexadecanoyl-CoA + Diphosphate  (cytosol)
   Genes: ECMP0210174_RS17730 or ECMP0210174_RS10850 or ECMP0210174_RS17725 or WP_032194537.1

115. fatty-acid--CoA ligase (ISO17) (FACOALI17), EC 6.2.1.3
   ATP + Coenzyme A + Fatty acid (Iso-C17:0) ⇌ AMP + fa11coa, Iso-C17:0 CoA Isoheptadecanoyl-CoA + Diphosphate  (cytosol)
   Genes: ECMP0210174_RS10850 or ECMP0210174_RS17730 or WP_032194537.1 or ECMP0210174_RS17725

116. 3-hydroxyacyl-CoA dehydrogenase (acetoacetyl-CoA) (HACD1), EC 1.1.1.35
   Acetoacetyl-CoA + proton + Nicotinamide adenine dinucleotide - reduced ⇌ (S)-3-hydroxybutanoyl-CoA(4-) + Nicotinamide adenine dinucleotide  (cytosol)
   Genes: (unknown gene and (ECMP0210174_RS22640 or ECMP0210174_RS13860)) or (ECMP0210174_RS22640 or ECMP0210174_RS13860)

117. 3-hydroxyacyl-CoA dehydrogenase (3-oxohexanoyl-CoA) (HACD2), EC 1.1.1.35
   3-Oxohexanoyl-CoA + proton + Nicotinamide adenine dinucleotide - reduced ⇌ (S)-3-Hydroxyhexanoyl-CoA + Nicotinamide adenine dinucleotide  (cytosol)
   Genes: (unknown gene and (ECMP0210174_RS13860 or ECMP0210174_RS22640)) or (ECMP0210174_RS22640 or ECMP0210174_RS13860)

118. 3-hydroxyacyl-CoA dehydrogenase (3-oxooctanoyl-CoA) (HACD3), EC 1.1.1.35
   3-Oxooctanoyl-CoA + proton + Nicotinamide adenine dinucleotide - reduced ⇌ (S)-3-Hydroxyoctanoyl-CoA + Nicotinamide adenine dinucleotide  (cytosol)
   Genes: ((ECMP0210174_RS13860 or ECMP0210174_RS22640) and unknown gene) or (ECMP0210174_RS22640 or ECMP0210174_RS13860)

119. 3-hydroxyacyl-CoA dehydratase (3-hydroxyoctanoyl-CoA) (ECOAH3), EC 4.2.1.17
   (S)-3-Hydroxyoctanoyl-CoA ⇌ Water + trans-Oct-2-enoyl-CoA  (cytosol)
   Genes: ECMP0210174_RS13860 or ECMP0210174_RS22640

120. 3-hydroxyacyl-CoA dehydrogenase (3-oxodecanoyl-CoA) (HACD4), EC 1.1.1.35
   3-Oxodecanoyl-CoA + proton + Nicotinamide adenine dinucleotide - reduced ⇌ (S)-3-Hydroxydecanoyl-CoA + Nicotinamide adenine dinucleotide  (cytosol)
   Genes: ((ECMP0210174_RS22640 or ECMP0210174_RS13860) and unknown gene) or (ECMP0210174_RS13860 or ECMP0210174_RS22640)

121. 3-hydroxyacyl-CoA dehydratase (3-hydroxydecanoyl-CoA) (ECOAH4), EC 4.2.1.17
   (S)-3-Hydroxydecanoyl-CoA ⇌ trans-Dec-2-enoyl-CoA + Water  (cytosol)
   Genes: ECMP0210174_RS13860 or ECMP0210174_RS22640

122. 3-hydroxyacyl-CoA dehydrogenase (3-oxododecanoyl-CoA) (HACD5), EC 1.1.1.35
   3-Oxododecanoyl-CoA + proton + Nicotinamide adenine dinucleotide - reduced ⇌ (S)-3-Hydroxydodecanoyl-CoA + Nicotinamide adenine dinucleotide  (cytosol)
   Genes: ((ECMP0210174_RS22640 or ECMP0210174_RS13860) and unknown gene) or (ECMP0210174_RS13860 or ECMP0210174_RS22640)

123. 3-hydroxyacyl-CoA dehydratase (3-hydroxydodecanoyl-CoA) (ECOAH5), EC 4.2.1.17
   (S)-3-Hydroxydodecanoyl-CoA ⇌ trans-Dodec-2-enoyl-CoA + Water  (cytosol)
   Genes: ECMP0210174_RS13860 or ECMP0210174_RS22640

124. 3-hydroxyacyl-CoA dehydrogenase (3-oxotetradecanoyl-CoA) (HACD6), EC 1.1.1.35
   3-Oxotetradecanoyl-CoA + proton + Nicotinamide adenine dinucleotide - reduced ⇌ (S)-3-Hydroxytetradecanoyl-CoA + Nicotinamide adenine dinucleotide  (cytosol)
   Genes: (unknown gene and (ECMP0210174_RS13860 or ECMP0210174_RS22640)) or (ECMP0210174_RS22640 or ECMP0210174_RS13860)

125. 3-hydroxyacyl-CoA dehydratase (3-hydroxytetradecanoyl-CoA) (ECOAH6), EC 4.2.1.17
   (S)-3-Hydroxytetradecanoyl-CoA ⇌ Water + trans-Tetradec-2-enoyl-CoA  (cytosol)
   Genes: ECMP0210174_RS22640 or ECMP0210174_RS13860

126. 3-hydroxyacyl-CoA dehydrogenase (3-oxohexadecanoyl-CoA) (HACD7), EC 1.1.1.35
   3-oxopalmitoyl-CoA(4-) + proton + Nicotinamide adenine dinucleotide - reduced ⇌ (S)-3-Hydroxyhexadecanoyl-CoA + Nicotinamide adenine dinucleotide  (cytosol)
   Genes: (unknown gene and (ECMP0210174_RS22640 or ECMP0210174_RS13860)) or (ECMP0210174_RS22640 or ECMP0210174_RS13860)

127. 3-hydroxyacyl-CoA dehydratase (3-hydroxyhexadecanoyl-CoA) (ECOAH7), EC 4.2.1.17
   (S)-3-Hydroxyhexadecanoyl-CoA ⇌ Water + trans-Hexadec-2-enoyl-CoA  (cytosol)
   Genes: ECMP0210174_RS22640 or ECMP0210174_RS13860

128. 3-hydroxyadipyl-CoA dehydrogenase (NADH) (HADPCOADH3), EC 1.1.1.35
   (3S)-3-Hydroxyadipyl-CoA + Nicotinamide adenine dinucleotide → proton + Nicotinamide adenine dinucleotide - reduced + 3-Oxoadipyl-CoA  (cytosol)
   Genes: ((ECMP0210174_RS22640 or ECMP0210174_RS13860) and unknown gene) or (ECMP0210174_RS22640 or ECMP0210174_RS13860)

129. Palmitoyl Coenzyme A Hydrolase (RE0578C)
   docosanoylcoa + Water ⇌ Coenzyme A + Behenic acid + proton  (cytosol)
   Genes: ECMP0210174_RS12890 or ECMP0210174_RS02510

130. Palmitoyl Coenzyme A Hydrolase (RE0579C), EC 3.1.2.2
   Water + tetracosanoyl-CoA (n-C24:0CoA) ⇌ Coenzyme A + proton + lignocerate  (cytosol)
   Genes: ECMP0210174_RS02510 or ECMP0210174_RS12890

131. RE3237 (RE3237C)
   Water + nervonyl coenzyme A ⇌ Coenzyme A + proton + nervonate  (cytosol)
   Genes: ECMP0210174_RS12890 or ECMP0210174_RS02510

132. RE3238 (RE3238C)
   11-cis-eicosenoyl-CoA + Water ⇌ Eicosenoic acid + Coenzyme A + proton  (cytosol)
   Genes: ECMP0210174_RS12890 or ECMP0210174_RS02510

133. RE3239 (RE3239C)
   cis-13-docosenoyl-CoA + Water ⇌ Coenzyme A + docosenoic acid (C22:1) + proton  (cytosol)
   Genes: ECMP0210174_RS02510 or ECMP0210174_RS12890